methanogenesis from acetate in an organism or community that the file does not name
Subsystem of filtered-Reactions.tbl (DriesClose/Validation-PaRMMoSaHN), a genome-scale metabolic model of an organism or community that the file does not name. It holds 4 reactions and 3 genes.

- Phosphate + Acetyl-CoA <-> CoA + Acetylphosphate in the cytosol. acetyl-CoA:phosphate acetyltransferase (EC 2.3.1.8), encoded by BPNJPA_08640.
- ATP + Acetate <-> ADP + Acetylphosphate in the cytosol. ATP:acetate phosphotransferase (EC 2.7.2.1), encoded by BPNJPA_08635.
- H+ + Acetyl-CoA + H4MPT -> CoA + CO + 5-Methyl-H4MPT in the cytosol. carbon monoxide dehydrogenase/acetyl-CoA synthase (CODH/ACS) (EC 1.2.7.4), encoded by BPNJPA_14730.
- H2O + 2 Oxidizedferredoxin + CO <-> CO2 + 3 H+ + 2 Reducedferredoxin in the cytosol. carbon-monoxide,water:ferredoxin oxidoreductase (EC 1.2.7.4), encoded by BPNJPA_14730.